One subsystem of AGORA2 Bacillus cereus F65185, a genome-scale metabolic model of Bacillus cereus F65185, version 2.01: 15 reactions and 33 genes.

reaction | equation | compartment | EC | gene rule | PMID
Phosphoacetylglucosamine Mutase | N-acetyl-D-glucosamine 6-phosphate(2-) <-> N-Acetyl-D-glucosamine 1-phosphate | cytosol | 5.4.2.3 | BCERE0025_RS19205 or WP_001046079.1 | -
UDP-N-Acetylglucosamine Diphosphorylase | N-Acetyl-D-glucosamine 1-phosphate + H+ + UTP -> Diphosphate + UDP-N-acetyl-alpha-D-glucosamine(2-) | cytosol | 2.7.7.23 | 526989.3.2712_5_4.peg | -
UDP-N-acetylglucosamine 2-epimerase | UDP-N-acetyl-alpha-D-glucosamine(2-) <-> UDP-N-acetyl-D-mannosamine | cytosol | 5.1.3.14 | BCERE0025_RS23810 or BCERE0025_RS30430 or WP_000140145.1 or WP_000049761.1 | -
beta-1,4-N-acetylmannosaminyltransferase | UDP-N-acetyl-D-mannosamine + Undecaprenyl diphospho N-acetyl-glucosamine <-> N-Acetyl-beta-D-mannosaminyl-1,4-N-acetyl-D- glucosaminyldiphosphoundecaprenol + H+ + UDP | cytosol | 2.4.1.187 | BCERE0025_RS13040 or BCERE0025_RS25815 | -
UDP-N-acetyl-D-mannosamine oxidoreductase | H2O + 2 NAD+ + UDP-N-acetyl-D-mannosamine -> 3 H+ + 2 NADH + UDP-N-acetyl-D-mannosaminouronate | cytosol | 1.1.1.336 | WP_001088931.1 or WP_001243212.1 | -
UDP-N-acetyl-D-glucosamine 2-epimerase (Hydrolysis) | H2O + UDP-N-acetyl-alpha-D-glucosamine(2-) <-> N-acetyl-D-mannosamine + H+ + UDP | cytosol | 3.2.1.183, 5.1.3.14, 5.1.3.7 | BCERE0025_RS23810 or BCERE0025_RS30430 or WP_000140145.1 or WP_000049761.1 | -
N-acetylneuraminate synthase | N-acetyl-D-mannosamine + H2O + Phosphoenolpyruvate -> N-acetylneuraminate + phosphate | cytosol | 2.5.1.56, 4.1.3.19 | BCERE0025_RS25160 | -
CMP Sialic Acid Synthase | N-acetylneuraminate + CTP -> CMP-N-acetyl-beta-neuraminate(2-) + Diphosphate | cytosol | 2.7.7.43 | BCERE0025_RS25155 | -
UDP-N-Acetylglucosamine 4-Epimerase | UDP-N-acetyl-alpha-D-glucosamine(2-) <-> UDP-N-acetyl-D-galactosamine(2-) | cytosol | 5.1.3.7 | BCERE0025_RS28690 or BCERE0025_RS15815 or WP_002102826.1 or WP_000723129.1 or WP_001230832.1 or BCERE0025_RS01380 or BCERE0025_RS23460 | -
UDP-N-acetylglucosamine 1-carboxyvinyltransferase (EC 2.5.1.7) | Phosphoenolpyruvate + UDP-N-acetyl-alpha-D-glucosamine(2-) <-> phosphate + UDP-N-acetyl-3-O-(1-carboxyvinyl)-D-glucosamine | cytosol | 2.5.1.7 | BCERE0025_RS25365 or WP_000413254.1 or WP_000411274.1 or BCERE0025_RS25060 | -
N-Acetylglucosamine-6-Phosphate Deacetylase | N-acetyl-D-glucosamine 6-phosphate(2-) + H2O -> Acetate + D-Glucosamine 6-phosphate | cytosol | 3.5.1.25 | WP_001987227.1 or BCERE0025_RS19385 | -
Glucosamine-6-Phosphate Deaminase | D-Glucosamine 6-phosphate + H2O -> D-Fructose 6-phosphate + Ammonium | cytosol | 3.5.99.6 | WP_001024210.1 or BCERE0025_RS19390 | -
Glutamine-Fructose-6-Phosphate Transaminase | D-Fructose 6-phosphate + L-glutamine -> D-Glucosamine 6-phosphate + L-glutamate | cytosol | 2.6.1.16 | 526989.3.4595.peg | -
CDPglucose 4,6-hydro-lyase | CDPglucose -> CDP-4-dehydro-6-deoxy-D-glucose + H2O | cytosol | 4.2.1.45 | (BCERE0025_RS27255 or BCERE0025_RS15825) or (WP_000416946.1 or BCERE0025_RS16390) | -
UDPglucosamine 4-epimerase | UDP-glucosamine <-> UDP-galactosamine | cytosol | - | WP_002102826.1 or BCERE0025_RS15815 or BCERE0025_RS28690 or WP_000723129.1 or WP_001230832.1 or BCERE0025_RS01380 or BCERE0025_RS23460 | -

Genes: BCERE0025_RS19205, WP_001046079.1, BCERE0025_RS25160, WP_001987227.1, BCERE0025_RS19385, BCERE0025_RS27255, BCERE0025_RS15825, WP_000416946.1, BCERE0025_RS16390, BCERE0025_RS25155, WP_002102826.1, BCERE0025_RS15815, BCERE0025_RS28690, WP_000723129.1, WP_001230832.1, BCERE0025_RS01380, BCERE0025_RS23460, WP_001024210.1, BCERE0025_RS19390, 526989.3.4595.peg, BCERE0025_RS13040, BCERE0025_RS25815, WP_001088931.1, WP_001243212.1, BCERE0025_RS23810, BCERE0025_RS30430, WP_000140145.1, WP_000049761.1, BCERE0025_RS25365, WP_000413254.1, WP_000411274.1, BCERE0025_RS25060, 526989.3.2712_5_4.peg

Subsystem: Aminosugar metabolism